One subsystem of 1305849.3 (emmamglass/PATHGENN), a genome-scale metabolic model of Enterococcus faecium Aus0085: 3 reactions and 6 genes.
The model file names no subsystems; reactions are grouped by the subsystem or pathway that their identifiers have in BiGG, VMH, KEGG or MetaCyc, so a group may be only a fragment of its pathway.
Identifiers like reh:H16_B1699 are KEGG genes, often of other species, which seem to stand in for this genome's matching genes.

reaction | equation | compartment | EC | gene rule | PMID
3,4-Dihydroxyphenylglycolaldehyde Reductase | 3,4-Dihydroxymandelaldehyde + NADH + H+ ⇌ 3,4-Dihydroxyphenylethyleneglycol + NAD | cytosol | 1.1.1.1 | reh:H16_B1699 or efc:EFAU004_00239 or bal:BACI_c34570 or efc:EFAU004_00331 or lros:LROSL1_0248 | -
L Tyrosine Carboxy Lyase Tyramine Forming | H+ + L-Tyrosine → Tyramine + CO2 | cytosol | 4.1.1.25, 4.1.1.28 | mme:Marme_2120 | -
L-Tyrosine Ammonia-Lyase (Trans-P-Hydroxycinnamate-Forming) | L-Tyrosine → 4-Coumarate + NH3 | cytosol | 4.3.1.23, 4.3.1.25 | - | -

Subsystem: Tyrosine metabolism